A KEGG organism pathway
Organism: Dehalococcoides mccartyi 195 (Prokaryotes > Bacteria > Chloroflexota > Dehalococcoides)
The steps and any description are KEGG's general ones. This genome's genes are matched to them by orthology.

Reaction sequence 1:
(1) L-Serine <=> O-Acetyl-L-serine. L-Serine + Acetyl-CoA <=> O-Acetyl-L-serine + CoA (R00586, EC 2.3.1.30). Catalysed by serine O-acetyltransferase: cysE (DET1588).
(2) O-Acetyl-L-serine + Hydrogen sulfide => L-Cysteine. O-Acetyl-L-serine + Hydrogen sulfide <=> L-Cysteine + Acetate (R00897, EC 2.5.1.47). Catalysed by cysteine synthase: cysK (DET1135).

Reaction sequence 2 (genes listed for only part of it):
(1) L-Methionine => S-Adenosyl-L-methionine. Orthophosphate + Diphosphate + S-Adenosyl-L-methionine <=> ATP + L-Methionine + H2O (R00177, EC 2.5.1.6). Catalysed by S-adenosylmethionine synthetase: metK-1 (DET0067), metK-2 (DET0512).
(2) S-Adenosyl-L-methionine => S-Adenosyl-L-homocysteine. Reaction R04858. No gene is listed for this step.
(3) S-Adenosyl-L-homocysteine => L-Homocysteine. S-Adenosyl-L-homocysteine + H2O <=> Adenosine + L-Homocysteine (R00192, EC 3.13.2.1). Catalysed by adenosylhomocysteinase: ahcY (DET0513).
(4) L-Serine + L-Homocysteine => L-Cystathionine. Reaction R01290. No gene is listed for this step.

Further reactions:
- 5'-Methylthioadenosine => S-Methyl-5-thio-D-ribose 1-phosphate. 5'-Methylthioadenosine + Orthophosphate <=> Adenine + S-Methyl-5-thio-D-ribose 1-phosphate (R01402, EC 2.4.2.28). Catalysed by 5'-methylthioadenosine phosphorylase: mtaP (DET0517).
- S-Methyl-5-thio-D-ribose 1-phosphate <=> S-Methyl-5-thio-D-ribulose 1-phosphate (R04420, EC 5.3.1.23). Catalysed by methylthioribose-1-phosphate isomerase: DET0518.
- 2-Hydroxy-3-keto-5-methylthiopentenyl-1-phosphate => 1,2-Dihydroxy-5-(methylthio)pent-1-en-3-one. 2-Hydroxy-3-keto-5-methylthiopentenyl-1-phosphate + H2O <=> 1,2-Dihydroxy-5-(methylthio)pent-1-en-3-one + Orthophosphate (R07394, EC 3.1.3.87). Catalysed by 2-hydroxy-3-keto-5-methylthiopentenyl-1-phosphate phosphatase: DET0759.
- L-Aspartate => 4-Phospho-L-aspartate. ATP + L-Aspartate <=> ADP + 4-Phospho-L-aspartate (R00480, EC 2.7.2.4). Catalysed by aspartate kinase: metL (DET1633).
- 4-Phospho-L-aspartate => L-Aspartate 4-semialdehyde. L-Aspartate 4-semialdehyde + Orthophosphate + NADP+ <=> 4-Phospho-L-aspartate + NADPH + H+ (R02291, EC 1.2.1.11). Catalysed by aspartate-semialdehyde dehydrogenase: asd (DET0972).
- L-Aspartate 4-semialdehyde <=> L-Homoserine. L-Homoserine + NAD+ <=> L-Aspartate 4-semialdehyde + NADH + H+ (R01773, EC 1.1.1.3). Catalysed by homoserine dehydrogenase: metM (DET1206).
- L-Aspartate 4-semialdehyde <=> L-Homoserine. L-Homoserine + NADP+ <=> L-Aspartate 4-semialdehyde + NADPH + H+ (R01775, EC 1.1.1.3). Catalysed by homoserine dehydrogenase: metM.
- L-Aspartate 4-semialdehyde => L-Homocysteine. Hydrogen sulfide + L-Aspartate 4-semialdehyde + 2 Reduced ferredoxin + 2 H+ <=> L-Homocysteine + H2O + 2 Oxidized ferredoxin (R12505, EC 2.8.1.16). Catalysed by L-aspartate semialdehyde sulfurtransferase: DET0921; L-aspartate semialdehyde sulfurtransferase ferredoxin: DET0920.
- 2-Oxobutanoate <=> (S)-2-Aminobutanoate. (S)-2-Aminobutanoate + 2-Oxoglutarate <=> 2-Oxobutanoate + L-Glutamate (R10991, EC 2.6.1.42). Catalysed by branched-chain amino acid aminotransferase: ilvE (DET0009).
- 3-Phosphonooxypyruvate <=> 3-Phospho-D-glycerate. 3-Phospho-D-glycerate + NAD+ <=> 3-Phosphonooxypyruvate + NADH + H+ (R01513, EC 1.1.1.95). Catalysed by D-3-phosphoglycerate dehydrogenase / 2-oxoglutarate reductase: serA (DET0599).
- O-Phospho-L-serine => L-Cysteine. O-Phospho-L-serine + Hydrogen sulfide <=> L-Cysteine + Orthophosphate (R07274, EC 2.5.1.47). Catalysed by cysteine synthase: cysK.
- (2R)-3-Sulfolactate <=> 3-Sulfopyruvate. (2R)-3-Sulfolactate + NAD+ <=> 3-Sulfopyruvate + NADH + H+ (R07136, EC 1.1.1.37). Catalysed by malate dehydrogenase: mdh (DET0451).

The pathway described above: Cysteine and methionine metabolism - Dehalococcoides mccartyi 195
KEGG pathway det00270
Class: Metabolism > Amino acid metabolism

Cysteine and methionine are sulfur-containing amino acids. Cysteine is synthesized from serine through different pathways in different organism groups. In bacteria and plants, cysteine is converted from serine (via acetylserine) by transfer of hydrogen sulfide. In animals, methionine-derived homocysteine is used as sulfur source and its condensation product with serine (cystathionine) is converted to cysteine. Cysteine is metabolized to pyruvate in multiple routes. Methionine is an essential amino acid, which animals cannot synthesize. In bacteria and plants, methionine is synthesized from aspartate. S-Adenosylmethionine (SAM), synthesized from methionine and ATP, is a methyl group donor in many important transfer reactions including DNA methylation for regulation of gene expression. SAM may also be used to regenerate methionine in the methionine salvage pathway.

Modules complete in this genome:
- Cysteine biosynthesis, serine => cysteine (M00021)
